One subsystem of 1018_or_mb1_mdr_rdr_dp_mb2_lib_bz_fix (JorgeAEP/JorgeEspejel_MasterThesis), a genome-scale metabolic model of an organism or community that the file does not name: 3 reactions and 2 genes.
The model file names no subsystems; reactions are grouped by the subsystem or pathway that their identifiers have in BiGG, VMH, KEGG or MetaCyc, so a group may be only a fragment of its pathway.

1. Acetate CoA ligase AMP-forming
   Acetate + ATP → Acetyl adenylate + Diphosphate  (cytosol)
   Genes: ALHEKM_07290

2. Acetyl adenylate CoA ligase AMP-forming
   CoA + Acetyl adenylate ⇌ Acetyl-CoA + AMP  (cytosol)
   Genes: ALHEKM_07290

3. Catechol oxygen 2 3-oxidoreductasedecyclizing
   Catechol + O2 → 2-Hydroxymuconate semialdehyde  (cytosol)
   Genes: ALHEKM_02590

Subsystem: Carbohydrate Metabolism